One subsystem of filtered-Reactions.tbl (DriesClose/Validation-PaRMMoSaHN), a genome-scale metabolic model of an organism or community that the file does not name: 4 reactions and 5 genes.

reaction | equation | compartment | EC | gene rule | PMID
D-Ribose 1,5-phosphomutase | Ribose 1-phosphate <-> ribose-5-phosphate | cytosol | 5.4.2.7, 2.7.5.6 | EGBHEG_16090 or EGBHEG_18405 | -
2-Deoxy-D-ribose 1-phosphate 1,5-phosphomutase | deoxyribose-1-phosphate <-> deoxyribose-5-phosphate | cytosol | 5.4.2.7, 2.7.5.6 | EGBHEG_16090 | -
2-deoxy-D-ribose-5-phosphate acetaldehyde-lyase (D-glyceraldehyde-3-phosphate-forming) | deoxyribose-5-phosphate <-> Acetaldehyde + Glyceraldehyde3-phosphate | cytosol | 4.1.2.4 | EGBHEG_10695 or EGBHEG_16125 or EGBHEG_16220 | -
D-Ribose 1,5-phosphomutase | Ribose 1-phosphate <-> alpha-D-Ribose 5-phosphate | cytosol | 5.4.2.7, 2.7.5.6 | EGBHEG_16090 or EGBHEG_18405 | -

Genes: EGBHEG_16090, EGBHEG_18405, EGBHEG_10695, EGBHEG_16125, EGBHEG_16220

Subsystem: 2'-deoxy-alpha-D-ribose 1-phosphate degradation